One subsystem of iCAC490 (Fxe/biomodels), a genome-scale metabolic model of Clostridium acetobutylicum ATCC 824: 15 reactions and 1 gene.

reaction | equation | compartment | EC | gene rule | PMID
Urea amidohydrolase | H2O + 1.97 H+ + Urea => CO2 + 2 NH3 | cytoplasm | 3.5.1.5 | Unassigned | -
Adenosine 3',5'-bisphosphate 3'-phosphohydrolase | H2O + Adenosine 3',5'-bisphosphate + 0.4 H+ => Orthophosphate + AMP | cytoplasm | 3.1.3.7 | Unassigned | -
polyribonucleotide:phosphate adenylyltransferase | 0.25 ADP + 0.25 UDP + 0.25 GDP + 0.25 CDP => Orthophosphate + RNA | cytoplasm | - | Unassigned | -
acceptor:3,3',5'-triiodo-L-thyronine oxidoreductase (iodinating) | 40 H2O + 40 ATP + 3.1 Protein + 0.06 DNA + 4e-05 Lipoteichoic acid + 0.092 Cell Wall + 0.251 Fatty acids + 0.00102 Generic lipid content + 0.001 Granulose + 0.557 Pool Solutes + 0.238 RNA => 40 ADP + 40 Orthophosphate + Biomass | cytoplasm | - | Unassigned | -
2',4,4',6'-tetrahydroxychalcone:oxygen oxidoreductase | 0.041 L-Glutamate + 0.0596 Glycine + 0.0635 L-Alanine + 0.0743 L-Lysine + 0.0575 L-Aspartate + 0.0345 L-Arginine + 0.0641 L-Glutamine + 0.0605 L-Serine + 0.0261 L-Methionine + 0.0129 L-Tryptophan + 0.0443 L-Phenylalanine + 0.0385 L-Tyrosine + 0.00619 L-Cysteine + 0.0902 L-Leucine + 0.023 L-Histidine + 0.0318 L-Proline + 0.0559 L-Asparagine + 0.00735 Thymine + 0.0663 L-Valine + 0.0572 L-Threonine + 0.0849 L-Isoleucine => Protein | cytoplasm | - | Unassigned | -
2',3,4,4',6'-pentahydroxychalcone:oxygen oxidoreductase | 0.336 dATP + 0.336 dGTP + 0.164 dCTP + 0.164 dTTP => Diphosphate + DNA | cytoplasm | - | Unassigned | -
acetyl-phosphate ammonia:thioredoxin disulfide | 0.25 ATP + 0.25 GTP + 0.25 CTP + 0.25 UTP => Diphosphate + RNA | cytoplasm | - | Unassigned | -
acetyl-phosphate methylamine:thioredoxin disulfide | 0.000201 ATP + 0.0036 NAD+ + 8.29e-05 NADH + 0.000617 NADPH + 0.000219 NADP+ + 0.25 Orthophosphate + 0.001 CoA + 0.000168 FAD + 8.3e-05 Acetyl-CoA + 0.132 L-Glutamate + 0.119 D-Glucose + 0.01 Glycine + 0.029 L-Alanine + 0.01 L-Lysine + 0.15 L-Aspartate + 0.0072 L-Arginine + 0.002 L-Glutamine + 0.019 L-Serine + 0.0056 L-Methionine + 0.001 L-Phenylalanine + 0.0056 L-Leucine + 0.004 L-Histidine + 0.03 L-Proline + 0.0004 Thymine + 0.004 L-Valine + 0.003 L-Threonine + 0.0251 L-Citrulline + 0.012 L-Isoleucine => Pool Solutes | cytoplasm | - | Unassigned | -
acetyl-phosphate trimethylamine:thioredoxin disulfide | 0.497 Phosphatidylglycerol (didodecanoyl, n-C12:0) + 0.207 1,2-Diacyl-sn-glycerol + 0.083 Menaquinone + 0.0125 3-D-Glucosyl-1,2-diacylglycerol + 0.0623 3-Phosphatidyl-1'-(3'-O-L-lysyl)glycerol + 0.0622 cardiolipin (tetradodecanoyl, n-C12:0) + 0.0747 Diglucosyl-diacylglycerol => Generic lipid content | cytoplasm | - | Unassigned | -
L-arogenate:2-oxoglutarate aminotransferase | H2O + Diphosphate => 2 Orthophosphate + 0.4 H+ | cytoplasm | - | Unassigned | -
choloyl-CoA hydrolase | UDP-N-acetyl-D-glucosamine + CDP-glycerol <=> Wall Teichoic acid | cytoplasm | - | Unassigned | -
selenite:reduced acceptor oxidoreductase | 0.95 Crosslinked peptideglycan + 0.05 Wall Teichoic acid => Cell Wall | cytoplasm | - | Unassigned | -
5'-ribonucleotide phosphohydrolase | D-Alanine + Phosphatidylglycerol (didodecanoyl, n-C12:0) + Glycerophosphoglycoglycerolipid <=> Lipoteichoic acid | cytoplasm | - | Unassigned | -
3',5'-dihydroxyflavanone,NADPH:oxygen oxidoreductase | Hexadecanoic acid => Fatty acids | cytoplasm | - | Unassigned | -
isoflavone,NADPH:oxygen oxidoreductase (2'-hydroxylating) | 1000 ADP-glucose => 1000 ADP + Granulose | cytoplasm | - | Unassigned | -

Subsystem: Biomass synthesis and maintenance